One subsystem of KBase model GCF_002240355.1, a genome-scale metabolic model of Prauserella marina: 3 reactions and 2 genes.
The model file names no subsystems; reactions are grouped by the subsystem or pathway that their identifiers have in BiGG, VMH, KEGG or MetaCyc, so a group may be only a fragment of its pathway.

- NADP + GLCN <=> NADPH + H+ + 5-Dehydrogluconate in the cytosol. D-Gluconate:NADP+ 5-oxidoreductase (EC 1.1.1.69), encoded by BAY61_RS11310.
- NADP + L-Idonate <=> NADPH + H+ + 5-Dehydrogluconate in the cytosol. L-Idonate:NADP oxidoreductase (EC 1.1.1.128, 1.1.1.264), encoded by BAY61_RS11305.
- NAD + L-Idonate <=> NADH + H+ + 5-Dehydrogluconate in the cytosol. L-Idonate:NAD oxidoreductase (EC 1.1.1.264, 1.1.1.366), encoded by BAY61_RS11305.

Subsystem: L-idonate degradation